Cardiolipin Biosynthesis CL(15:0/a-15:0/i-19:0/21:0) (SMP0222580)

Organism: Homo sapiens
Category: Metabolic

Summary
Cardiolipin (CL) is an important component of the inner mitochondrial membrane where it constitutes about 20% of the total lipid composition. It is essential for the optimal function of numerous enzymes that are involved in mitochondrial energy metabolism (Wikipedia). Cardiolipin biosynthesis occurs mainly in the mitochondria, but there also exists an alternative synthesis route for CDP-diacylglycerol that takes place in the endoplasmic reticulum. This second route may supplement this pathway. All membrane-localized enzymes are coloured dark green in the image. First, dihydroxyacetone phosphate (or glycerone phosphate) from glycolysis is used by the cytosolic enzyme glycerol-3-phosphate dehydrogenase [NAD(+)] to synthesize sn-glycerol 3-phosphate. Second, the mitochondrial outer membrane enzyme glycerol-3-phosphate acyltransferase esterifies an acyl-group to the sn-1 position of sn-glycerol 3-phosphate to form 1-acyl-sn-glycerol 3-phosphate (lysophosphatidic acid or LPA). Third, the enzyme 1-acyl-sn-glycerol-3-phosphate acyltransferase converts LPA into phosphatidic acid (PA or 1,2-diacyl-sn-glycerol 3-phosphate) by esterifying an acyl-group to the sn-2 position of the glycerol backbone. PA is then transferred to the inner mitochondrial membrane to continue cardiolipin synthesis. Fourth, magnesium-dependent phosphatidate cytidylyltransferase catalyzes the conversion of PA into CDP-diacylglycerol. Fifth, CDP-diacylglycerol--glycerol-3-phosphate 3-phosphatidyltransferase synthesizes phosphatidylglycerophosphate (PGP). Sixth, phosphatidylglycerophosphatase and protein-tyrosine phosphatase dephosphorylates PGP to form phosphatidylglycerol (PG). Last, cardiolipin synthase catalyzes the synthesis of cardiolipin by transferring a phosphatidyl group from a second CDP-diacylglycerol to PG. It requires a divalent metal cation cofactor.

Proteins
Glycerol-3-phosphate dehydrogenase [NAD(+)], cytoplasmic (GPD1, P21695); 1-Acyl-sn-glycerol-3-phosphate acyltransferase epsilon (AGPAT5, Q9NUQ2); Phosphatidate cytidylyltransferase 2 (CDS2, O95674); CDP-diacylglycerol--glycerol-3-phosphate 3-phosphatidyltransferase, mitochondrial (PGS1, Q32NB8); Phosphatidylglycerophosphatase and protein-tyrosine phosphatase 1 (PTPMT1, Q8WUK0); Cardiolipin synthase (CRLS1, Q9UJA2); Glycerol-3-phosphate acyltransferase

Genes in the diagram
GPAM

Metabolites
CDP-DG(15:0/15:0); Coenzyme A; Cytidine monophosphate; Cytidine triphosphate; Dihydroxyacetone phosphate; Glycerol 3-phosphate; Hydrogen Ion; LysoPA(15:0/0:0); NAD; NADH; Oleoyl-CoA; PA(15:0/15:0); PG(16:0/16:0); PGP(15:0/15:0); Phosphate; Pyrophosphate; Tetradecanoyl-CoA ; Water

Reactions among these elements
1. Dihydroxyacetone phosphate + NADH => Glycerol 3-phosphate + NAD; catalyst: Glycerol-3-phosphate dehydrogenase [NAD(+)], cytoplasmic (GPD1)
2. CDP-DG(15:0/15:0) + Glycerol 3-phosphate => PGP(15:0/15:0) + Cytidine monophosphate; catalyst: CDP-diacylglycerol--glycerol-3-phosphate 3-phosphatidyltransferase, mitochondrial

References
PMID 16678169, PMID 21173190, PMID 22409430, PMID 16460752, PMID 24549054, PMID 7772607, PMID 14702039, PMID 17974005